One subsystem of bin_38 (msysbio/microbetag), a genome-scale metabolic model of an organism or community that the file does not name: 7 reactions and 5 genes.
The model file names no subsystems; reactions are grouped by the subsystem or pathway that their identifiers have in BiGG, VMH, KEGG or MetaCyc, so a group may be only a fragment of its pathway.

1. ATP:4-amino-5-hydroxymethyl-2-methylpyrimidine 5-phosphotransferase, EC 2.7.1.49
   Toxopyrimidine + ATP → 4-Amino-5-phosphomethyl-2-methylpyrimidine + ADP + H+  (cytosol)
   Genes: bin_38.peg.2698

2. ATP:4-amino-2-methyl-5-phosphomethylpyrimidine phosphotransferase, EC 2.7.4.7
   ATP + H+ + 4-Amino-5-phosphomethyl-2-methylpyrimidine → ADP + 4-Amino-2-methyl-5-diphosphomethylpyrimidine  (cytosol)
   Genes: bin_38.peg.2698

3. 2-methyl-4-amino-5-hydroxymethylpyrimidine-diphosphate:4-methyl-5-(2-phosphoethyl)-thiazole 2-methyl-4-aminopyridine-5-methenyltransferase, EC 2.5.1.3
   4-Methyl-5--2-phosphoethyl-thiazole + 4-Amino-2-methyl-5-diphosphomethylpyrimidine → Thiamine phosphate + PPi  (cytosol)
   Genes: bin_38.peg.574

4. ATP:thiamin-phosphate phosphotransferase, EC 2.7.4.16
   ATP + H+ + Thiamine phosphate → ADP + TPP  (cytosol)
   Genes: bin_38.peg.2790

5. thiamine-phosphate diphosphorylase, EC 2.5.1.3
   2-(2-Carboxy-4-methylthiazol-5-yl)ethyl phosphate + 2 H+ + 4-Amino-2-methyl-5-diphosphomethylpyrimidine → CO2 + PPi + Thiamine phosphate  (cytosol)
   Genes: bin_38.peg.574

6. thiC (gene name), EC 4.1.99.17
   S-Adenosyl-L-methionine + AIR ⇌ CO + Formate + L-Methionine + H+ + 4-Amino-5-phosphomethyl-2-methylpyrimidine + 5'-Deoxyadenosine  (cytosol)
   Genes: bin_38.peg.551

7. 1-Deoxy-D-xylulose-5-phosphate pyruvate-lyase (carboxylating), EC 2.2.1.7
   Pyruvate + H+ + Glyceraldehyde3-phosphate → CO2 + 1-deoxy-D-xylulose5-phosphate  (cytosol)
   Genes: bin_38.peg.126

Genes: bin_38.peg.574, bin_38.peg.2698, bin_38.peg.126, bin_38.peg.2790, bin_38.peg.551

Subsystem: Thiamine metabolism